Carbon metabolism - Oreochromis aureus (blue tilapia)
KEGG pathway oau01200
Organism: Oreochromis aureus (blue tilapia) (Eukaryotes > Animals > Fishes > other Teleostei)
Genes are placed on KEGG's reference pathway by orthology. The organism may not use every step.
Class: Pathway map

Carbon metabolism is the most basic aspect of life. This map presents an overall view of central carbon metabolism, where the number of carbons is shown for each compound denoted by a circle, excluding a cofactor (CoA, CoM, THF, or THMPT) that is replaced by an asterisk. The map contains carbon utilization pathways of glycolysis (map00010), pentose phosphate pathway (map00030), and citrate cycle (map00020), and six known carbon fixation pathways (map00710 and map00720) as well as some pathways of methane metabolism (map00680). The six carbon fixation pathways are: (1) reductive pentose phosphate cycle (Calvin cycle) in plants and cyanobacteria that perform oxygenic photosynthesis, (2) reductive citrate cycle in photosynthetic green sulfur bacteria and some chemolithoautotrophs, (3) 3-hydroxypropionate bi-cycle in photosynthetic green nonsulfur bacteria, two variants of 4-hydroxybutyrate pathways in Crenarchaeota called (4) hydroxypropionate-hydroxybutyrate cycle and (5) dicarboxylate-hydroxybutyrate cycle, and (6) reductive acetyl-CoA pathway in methanogenic bacteria.

[Pentose phosphate pathway (Pentose phosphate cycle) (module M00004, complete in this genome)]
(1) beta-D-Glucose 6-phosphate => D-Glucono-1,5-lactone 6-phosphate. beta-D-Glucose 6-phosphate + NADP+ <=> D-Glucono-1,5-lactone 6-phosphate + NADPH + H+ (R02736, EC 1.1.1.363, 1.1.1.49). Catalysed by glucose-6-phosphate 1-dehydrogenase: g6pd (116310918), 116325815; hexose-6-phosphate dehydrogenase: h6pd (116334205). Alternatively: beta-D-Glucose 6-phosphate + NAD+ <=> D-Glucono-1,5-lactone 6-phosphate + NADH + H+ (R10907, EC 1.1.1.363). Catalysed by glucose-6-phosphate 1-dehydrogenase: g6pd, 116325815.
(2) D-Glucono-1,5-lactone 6-phosphate => 6-Phospho-D-gluconate. D-Glucono-1,5-lactone 6-phosphate + H2O <=> 6-Phospho-D-gluconate (R02035, EC 3.1.1.31). Catalysed by 6-phosphogluconolactonase: pgls (116317674); hexose-6-phosphate dehydrogenase: h6pd.
(3) 6-Phospho-D-gluconate => D-Ribulose 5-phosphate. 6-Phospho-D-gluconate + NADP+ <=> D-Ribulose 5-phosphate + CO2 + NADPH + H+ (R01528, EC 1.1.1.44). Catalysed by 6-phosphogluconate dehydrogenase: pgd (116309734). Alternatively: 6-Phospho-D-gluconate + NAD+ <=> D-Ribulose 5-phosphate + CO2 + NADH + H+ (R10221, EC 1.1.1.343). Catalysed by 6-phosphogluconate dehydrogenase: pgd.
(4) D-Ribulose 5-phosphate <=> D-Xylulose 5-phosphate (R01529, EC 5.1.3.1). Catalysed by ribulose-phosphate 3-epimerase: rpe (116319307).
(5) From the product of step 3: D-Ribulose 5-phosphate <=> D-Ribose 5-phosphate. D-Ribose 5-phosphate <=> D-Ribulose 5-phosphate (R01056, EC 5.3.1.6). Catalysed by ribose 5-phosphate isomerase A: rpia (116322070).
(6) D-Ribose 5-phosphate + D-Xylulose 5-phosphate <=> Sedoheptulose 7-phosphate + D-Glyceraldehyde 3-phosphate. Sedoheptulose 7-phosphate + D-Glyceraldehyde 3-phosphate <=> D-Ribose 5-phosphate + D-Xylulose 5-phosphate (R01641, EC 2.2.1.1). Catalysed by transketolase: 116324689, 116328938, tktb (116330777).
(7) Sedoheptulose 7-phosphate + D-Glyceraldehyde 3-phosphate <=> D-Erythrose 4-phosphate + D-Fructose 6-phosphate (R08575, EC 2.2.1.2). Catalysed by transaldolase: taldo1 (116323987).
(8) D-Erythrose 4-phosphate + D-Xylulose 5-phosphate <=> D-Fructose 6-phosphate + D-Glyceraldehyde 3-phosphate. D-Fructose 6-phosphate + D-Glyceraldehyde 3-phosphate <=> D-Erythrose 4-phosphate + D-Xylulose 5-phosphate (R01067, EC 2.2.1.1). Catalysed by transketolase: 116324689, 116328938, tktb.
(9) D-Fructose 6-phosphate <=> alpha-D-Glucose 6-phosphate. alpha-D-Glucose 6-phosphate <=> D-Fructose 6-phosphate (R13199, EC 5.3.1.9). Catalysed by glucose-6-phosphate isomerase: gpia (116311365), gpib (116325640).
(10) alpha-D-Glucose 6-phosphate <=> beta-D-Glucose 6-phosphate (R02739, EC 5.3.1.9). Catalysed by glucose-6-phosphate isomerase: gpia, gpib.

[Glycolysis (Embden-Meyerhof pathway), glucose => pyruvate (module M00001, complete in this genome)]
(1) alpha-D-Glucose => alpha-D-Glucose 6-phosphate. ATP + alpha-D-Glucose <=> ADP + alpha-D-Glucose 6-phosphate (R01786, EC 2.7.1.1, 2.7.1.2). Catalysed by hexokinase: 116318811, 116318812, hk2 (116322656), 116328487; glucokinase: gck (116310976). Alternatively: alpha-D-Glucose + ADP <=> alpha-D-Glucose 6-phosphate + AMP (R09085, EC 2.7.1.147). Catalysed by ADP-dependent glucokinase: adpgk2 (116313276), adpgk (116330487).
(2) alpha-D-Glucose 6-phosphate <=> D-Fructose 6-phosphate. Reaction R13199 (gpia, gpib), as in step 9 of module M00004.
(3) D-Fructose 6-phosphate => D-Fructose 1,6-bisphosphate. ATP + D-Fructose 6-phosphate <=> ADP + D-Fructose 1,6-bisphosphate (R00756, EC 2.7.1.11). Catalysed by 6-phosphofructokinase 1: pfkpa (116311290), pfkmb (116320387), pfkma (116325823), 116331632, pfkla (116335373).
(4) D-Fructose 1,6-bisphosphate <=> Glycerone phosphate + D-Glyceraldehyde 3-phosphate (R01068, EC 4.1.2.13). Catalysed by fructose-bisphosphate aldolase, class I: aldocb (116313615), aldoca (116313880), aldob (116324098), aldoab (116327627).
(5) Glycerone phosphate <=> D-Glyceraldehyde 3-phosphate. D-Glyceraldehyde 3-phosphate <=> Glycerone phosphate (R01015, EC 5.3.1.1). Catalysed by triosephosphate isomerase (TIM): 116311886, 116323807, 116323808.
(6) D-Glyceraldehyde 3-phosphate <=> 3-Phospho-D-glyceroyl phosphate. D-Glyceraldehyde 3-phosphate + Orthophosphate + NAD+ <=> 3-Phospho-D-glyceroyl phosphate + NADH + H+ (R01061, EC 1.2.1.12). Catalysed by glyceraldehyde 3-phosphate dehydrogenase (phosphorylating): 116312055, gapdh (116323792).
(7) 3-Phospho-D-glyceroyl phosphate <=> 3-Phospho-D-glycerate. ATP + 3-Phospho-D-glycerate <=> ADP + 3-Phospho-D-glyceroyl phosphate (R01512, EC 2.7.2.3). Catalysed by phosphoglycerate kinase: pgk1 (116319026).
(8) 3-Phospho-D-glycerate <=> 2-Phospho-D-glycerate. 2-Phospho-D-glycerate <=> 3-Phospho-D-glycerate (R01518, EC 5.4.2.11). Catalysed by 2,3-bisphosphoglycerate-dependent phosphoglycerate mutase: pgam1b (116315439), 116316638, pgam2 (116316894).
(9) 2-Phospho-D-glycerate <=> Phosphoenolpyruvate. 2-Phospho-D-glycerate <=> Phosphoenolpyruvate + H2O (R00658, EC 4.2.1.11). Catalysed by enolase 1/2/3: eno1a (116309712), 116312136, eno1b (116313662), 116323784, eno3 (116329654); enolase 4: eno4 (116332174).
(10) Phosphoenolpyruvate => Pyruvate. ATP + Pyruvate <=> ADP + Phosphoenolpyruvate (R00200, EC 2.7.1.40). Catalysed by pyruvate kinase: pklr (116321080), pkma (116325586), 116332709.

[Citrate cycle, second carbon oxidation, 2-oxoglutarate => oxaloacetate (module M00011, complete in this genome)]
(1) 2-Oxoglutarate + Enzyme N6-(lipoyl)lysine => [Dihydrolipoyllysine-residue succinyltransferase] S-succinyldihydrolipoyllysine. 2-Oxoglutarate + Thiamin diphosphate <=> 3-Carboxy-1-hydroxypropyl-ThPP + CO2 (R00621, EC 1.2.4.2). Catalysed by 2-oxoglutarate dehydrogenase E1 component: ogdhb (116314852), ogdhl (116316642), ogdha (116328427). Then: 3-Carboxy-1-hydroxypropyl-ThPP + Enzyme N6-(lipoyl)lysine <=> [Dihydrolipoyllysine-residue succinyltransferase] S-succinyldihydrolipoyllysine + Thiamin diphosphate (R03316, EC 1.2.4.2). Catalysed by 2-oxoglutarate dehydrogenase E1 component: ogdhb, ogdhl, ogdha. Alternatively: 2-Oxoglutarate + Enzyme N6-(lipoyl)lysine <=> [Dihydrolipoyllysine-residue succinyltransferase] S-succinyldihydrolipoyllysine + CO2 (R01700, EC 1.2.4.2). Catalysed by 2-oxoglutarate dehydrogenase E1 component: ogdhb, ogdhl, ogdha.
(2) [Dihydrolipoyllysine-residue succinyltransferase] S-succinyldihydrolipoyllysine => Succinyl-CoA + Enzyme N6-(dihydrolipoyl)lysine. Succinyl-CoA + Enzyme N6-(dihydrolipoyl)lysine <=> CoA + [Dihydrolipoyllysine-residue succinyltransferase] S-succinyldihydrolipoyllysine (R02570, EC 2.3.1.61). Catalysed by 2-oxoglutarate dehydrogenase E2 component (dihydrolipoamide succinyltransferase): dlst (116313327), 116314110.
(3) Enzyme N6-(dihydrolipoyl)lysine => Enzyme N6-(lipoyl)lysine. Enzyme N6-(dihydrolipoyl)lysine + NAD+ <=> Enzyme N6-(lipoyl)lysine + NADH + H+ (R07618, EC 1.8.1.4). Catalysed by dihydrolipoyl dehydrogenase: dldh (116325249).
(4) Succinyl-CoA <=> Succinate. GTP + Succinate + CoA <=> GDP + Orthophosphate + Succinyl-CoA (R00432, EC 6.2.1.4). Catalysed by succinyl-CoA synthetase alpha subunit: suclg1 (116331391); succinyl-CoA synthetase beta subunit: sucla2 (116325674), suclg2 (116330167). Alternatively: ITP + Succinate + CoA <=> IDP + Orthophosphate + Succinyl-CoA (R00727, EC 6.2.1.4). Catalysed by succinyl-CoA synthetase alpha subunit: suclg1; succinyl-CoA synthetase beta subunit: sucla2, suclg2.
(5) Succinate <=> Fumarate. Quinone + Succinate <=> Hydroquinone + Fumarate (R02164, EC 1.3.5.1). Catalysed by succinate dehydrogenase (ubiquinone) flavoprotein subunit: sdha (116314973); succinate dehydrogenase (ubiquinone) iron-sulfur subunit: 116311219, sdhb (116333891); succinate dehydrogenase (ubiquinone) cytochrome b560 subunit: sdhc (116332095).
(6) Fumarate <=> (S)-Malate. (S)-Malate <=> Fumarate + H2O (R01082, EC 4.2.1.2). Catalysed by fumarate hydratase, class II: fh (116309212).
(7) (S)-Malate <=> Oxaloacetate. (S)-Malate + NAD+ <=> Oxaloacetate + NADH + H+ (R00342, EC 1.1.1.37). Catalysed by malate dehydrogenase: 116324867, 116329828; malate dehydrogenase: mdh2 (116322576).

[Citrate cycle, first carbon oxidation, oxaloacetate => 2-oxoglutarate (module M00010, complete in this genome)]
(1) Oxaloacetate + Acetyl-CoA <=> Citrate. Citrate + CoA <=> Acetyl-CoA + H2O + Oxaloacetate (R00351, EC 2.3.3.1). Catalysed by citrate synthase: cs (116321978).
(2) Citrate => Isocitrate. Citrate <=> cis-Aconitate + H2O (R01325, EC 4.2.1.3). Catalysed by aconitate hydratase: aco1 (116309249), aco2 (116327266). Then: Isocitrate <=> cis-Aconitate + H2O (R01900, EC 4.2.1.3). Catalysed by aconitate hydratase: aco1, aco2. Alternatively: Citrate <=> Isocitrate (R01324, EC 4.2.1.3). Catalysed by aconitate hydratase: aco1, aco2.
(3) Isocitrate => 2-Oxoglutarate. Isocitrate + NADP+ <=> Oxalosuccinate + NADPH + H+ (R01899, EC 1.1.1.42). Catalysed by isocitrate dehydrogenase: 116314698, 116321488, idh2 (116326223). Then: Oxalosuccinate <=> 2-Oxoglutarate + CO2 (R00268, EC 1.1.1.42). Catalysed by isocitrate dehydrogenase: 116314698, 116321488, idh2. Alternatively: Isocitrate + NADP+ <=> 2-Oxoglutarate + CO2 + NADPH + H+ (R00267, EC 1.1.1.42). Catalysed by isocitrate dehydrogenase: 116314698, 116321488, idh2. Alternatively: Isocitrate + NAD+ <=> 2-Oxoglutarate + CO2 + NADH + H+ (R00709, EC 1.1.1.41). Catalysed by isocitrate dehydrogenase (NAD+): 116309172, 116323383, idh3g (116325860), idh3a (116326195), idh3b (116326421).

[Glycine cleavage system (module M00621, complete in this genome)]
(1) Glycine + Lipoylprotein <=> [Protein]-S8-aminomethyldihydrolipoyllysine + CO2 (R03425, EC 1.4.4.2). Catalysed by glycine cleavage system P protein (glycine dehydrogenase): gldc (116312305).
(2) [Protein]-S8-aminomethyldihydrolipoyllysine + Tetrahydrofolate <=> Dihydrolipoylprotein + 5,10-Methylenetetrahydrofolate + Ammonia (R04125, EC 2.1.2.10). Catalysed by glycine cleavage system T protein (aminomethyltransferase): amt (116324680).
(3) Dihydrolipoylprotein => Lipoylprotein. Dihydrolipoylprotein + NAD+ <=> Lipoylprotein + NADH + H+ (R03815, EC 1.8.1.4). Catalysed by dihydrolipoyl dehydrogenase: dldh.
(4) From the substrate of step 2: Glycine + Tetrahydrofolate => Ammonia + 5,10-Methylenetetrahydrofolate. Glycine + Tetrahydrofolate + NAD+ <=> 5,10-Methylenetetrahydrofolate + Ammonia + CO2 + NADH + H+ (R01221, EC 1.4.1.27). Catalysed by glycine cleavage system P protein (glycine dehydrogenase): gldc; dihydrolipoyl dehydrogenase: dldh; glycine cleavage system T protein (aminomethyltransferase): amt; glycine cleavage system H protein: gcshb (116311845), 116318320.

[Serine biosynthesis, glycerate-3P => serine (module M00020, complete in this genome)]
(1) 3-Phospho-D-glycerate => 3-Phosphonooxypyruvate. 3-Phospho-D-glycerate + NAD+ <=> 3-Phosphonooxypyruvate + NADH + H+ (R01513, EC 1.1.1.95). Catalysed by D-3-phosphoglycerate dehydrogenase / 2-oxoglutarate reductase: phgdh (116322974).
(2) 3-Phosphonooxypyruvate => O-Phospho-L-serine. O-Phospho-L-serine + 2-Oxoglutarate <=> 3-Phosphonooxypyruvate + L-Glutamate (R04173, EC 2.6.1.52). Catalysed by phosphoserine aminotransferase: psat1 (116312310).
(3) O-Phospho-L-serine => L-Serine. O-Phospho-L-serine + H2O <=> L-Serine + Orthophosphate (R00582, EC 3.1.3.3). Catalysed by phosphoserine phosphatase: psph (116314711).

[Propanoyl-CoA metabolism, propanoyl-CoA => succinyl-CoA (module M00741, complete in this genome)]
(1) Propanoyl-CoA => (S)-Methylmalonyl-CoA. ATP + Propanoyl-CoA + HCO3- <=> ADP + Orthophosphate + (S)-Methylmalonyl-CoA (R01859, EC 6.4.1.3). Catalysed by propionyl-CoA carboxylase alpha subunit: pcca (116321221); propionyl-CoA carboxylase beta subunit: pccb (116318095).
(2) (S)-Methylmalonyl-CoA => (R)-Methylmalonyl-CoA. (R)-Methylmalonyl-CoA <=> (S)-Methylmalonyl-CoA (R02765, EC 5.1.99.1). Catalysed by methylmalonyl-CoA/ethylmalonyl-CoA epimerase: mcee (116324270).
(3) (R)-Methylmalonyl-CoA <=> Succinyl-CoA (R00833, EC 5.4.99.2). Catalysed by methylmalonyl-CoA mutase: mmut (116332237).

[Reductive pentose phosphate cycle (Calvin cycle) (module M00165, partly present)]
(1) CO2 + D-Ribulose 1,5-bisphosphate => 3-Phospho-D-glycerate. Reaction R00024. No gene is listed for this step.
(2) 3-Phospho-D-glycerate <=> 3-Phospho-D-glyceroyl phosphate. Reaction R01512 (pgk1), as in step 7 of module M00001.
(3) 3-Phospho-D-glyceroyl phosphate <=> D-Glyceraldehyde 3-phosphate. Reaction R01061 (116312055, gapdh), as in step 6 of module M00001.
(4) D-Glyceraldehyde 3-phosphate <=> Glycerone phosphate. Reaction R01015 (116311886, 116323807, 116323808), as in step 5 of module M00001.
(5) D-Glyceraldehyde 3-phosphate + Glycerone phosphate <=> D-Fructose 1,6-bisphosphate. Reaction R01068 (aldocb, aldoca, aldob, aldoab), as in step 4 of module M00001.
(6) D-Fructose 1,6-bisphosphate => D-Fructose 6-phosphate. D-Fructose 1,6-bisphosphate + H2O <=> D-Fructose 6-phosphate + Orthophosphate (R00762, EC 3.1.3.11). Catalysed by fructose-1,6-bisphosphatase I: fbp1b (116316169), fbp2 (116333341), 116333345.
(7) D-Fructose 6-phosphate + D-Glyceraldehyde 3-phosphate <=> D-Erythrose 4-phosphate + D-Xylulose 5-phosphate. Reaction R01067 (116324689, 116328938, tktb), as in step 8 of module M00004.
(8) D-Erythrose 4-phosphate + Glycerone phosphate => Sedoheptulose 1,7-bisphosphate. Sedoheptulose 1,7-bisphosphate <=> Glycerone phosphate + D-Erythrose 4-phosphate (R01829, EC 4.1.2.13). Catalysed by fructose-bisphosphate aldolase, class I: aldocb, aldoca, aldob, aldoab.
(9) From the product of step 7: D-Erythrose 4-phosphate + D-Fructose 6-phosphate <=> Sedoheptulose 7-phosphate + D-Glyceraldehyde 3-phosphate. Reaction R08575 (taldo1), as in step 7 of module M00004.
(10) From the product of step 8: Sedoheptulose 1,7-bisphosphate => Sedoheptulose 7-phosphate. Reaction R01845. No gene is listed for this step.
(11) Sedoheptulose 7-phosphate + D-Glyceraldehyde 3-phosphate <=> D-Ribose 5-phosphate + D-Xylulose 5-phosphate. Reaction R01641 (116324689, 116328938, tktb), as in step 6 of module M00004.
(12) D-Ribose 5-phosphate <=> D-Ribulose 5-phosphate. Reaction R01056 (rpia), as in step 5 of module M00004.
(13) From the product of step 11: D-Xylulose 5-phosphate <=> D-Ribulose 5-phosphate. Reaction R01529 (rpe), as in step 4 of module M00004.
(14) D-Ribulose 5-phosphate => D-Ribulose 1,5-bisphosphate. Reaction R01523. No gene is listed for this step.

[Photorespiration (module M00532, partly present)]
(1) D-Ribulose 1,5-bisphosphate => 2-Phosphoglycolate + 3-Phospho-D-glycerate. Reaction R03140. No gene is listed for this step.
(2) 2-Phosphoglycolate => Glycolate. 2-Phosphoglycolate + H2O <=> Glycolate + Orthophosphate (R01334, EC 3.1.3.18). Catalysed by phosphoglycolate phosphatase: pgp (116310311).
(3) Glycolate + Oxygen <=> Glyoxylate + Hydrogen peroxide (R00475, EC 1.1.3.15). Catalysed by (S)-2-hydroxy-acid oxidase: hao1 (116315890), hao2 (116332566).
(4) Hydrogen peroxide => Oxygen. 2 Hydrogen peroxide <=> Oxygen + 2 H2O (R00009, EC 1.11.1.6). Catalysed by catalase: 116315868, 116330473.
(5) From the product of step 3: Glyoxylate + L-Glutamate => 2-Oxoglutarate + Glycine. Glycine + 2-Oxoglutarate <=> Glyoxylate + L-Glutamate (R00372, EC 2.6.1.44). Catalysed by alanine-glyoxylate transaminase / (R)-3-amino-2-methylpropionate-pyruvate transaminase: 116331688; alanine-glyoxylate transaminase / serine-glyoxylate transaminase / serine-pyruvate transaminase: agxta (116312962), agxtb (116316953).
Alternative to step 5: Glyoxylate => Glycine. L-Alanine + Glyoxylate <=> Pyruvate + Glycine (R00369, EC 2.6.1.44). Catalysed by alanine-glyoxylate transaminase / (R)-3-amino-2-methylpropionate-pyruvate transaminase: 116331688; alanine-glyoxylate transaminase / serine-glyoxylate transaminase / serine-pyruvate transaminase: agxta, agxtb.
(6) Glycine => L-Serine. 5,10-Methylenetetrahydrofolate + Glycine + H2O <=> Tetrahydrofolate + L-Serine (R00945, EC 2.1.2.1). Catalysed by glycine hydroxymethyltransferase: 116319001, shmt2 (116320739), 116320766, shmt1 (116327821).
(7) L-Serine + Glyoxylate <=> Hydroxypyruvate + Glycine (R00588, EC 2.6.1.45). Catalysed by alanine-glyoxylate transaminase / serine-glyoxylate transaminase / serine-pyruvate transaminase: agxta, agxtb.
(8) Hydroxypyruvate => D-Glycerate. Reaction R01388 or R01392. No gene is listed for this step.
(9) D-Glycerate => 3-Phospho-D-glycerate. Reaction R01514. No gene is listed for this step.
(10) From the product of step 7: Glycine => Ammonia. Reaction R01221 (gldc, dldh, amt, gcshb, 116318320), as in step 4 of module M00621.

[Malonate semialdehyde pathway, propanoyl-CoA => acetyl-CoA (module M00013, partly present)]
(1) Propanoyl-CoA => Propenoyl-CoA. Electron-transferring flavoprotein + Propanoyl-CoA <=> Reduced electron-transferring flavoprotein + Propenoyl-CoA (R04432, EC 1.3.8.1). Catalysed by butyryl-CoA dehydrogenase: acads (116329302). Alternatively: Propanoyl-CoA + Oxygen <=> Propenoyl-CoA + Hydrogen peroxide (R12356, EC 1.3.3.6). Catalysed by acyl-CoA oxidase: acox1 (116310770), acox3 (116321157).
(2) Propenoyl-CoA => 3-Hydroxypropionyl-CoA. 3-Hydroxypropionyl-CoA <=> Propenoyl-CoA + H2O (R03045, EC 4.2.1.17). Catalysed by enoyl-CoA hydratase: echs1 (116322775).
(3) 3-Hydroxypropionyl-CoA => 3-Hydroxypropanoate. 3-Hydroxypropanoate + CoA <=> 3-Hydroxypropionyl-CoA + H2O (R03158, EC 3.1.2.4). Catalysed by 3-hydroxyisobutyryl-CoA hydrolase: hibch (116334056).
(4) 3-Hydroxypropanoate => 3-Oxopropanoate. Reaction R01608. No gene is listed for this step.
(5) 3-Oxopropanoate => Acetyl-CoA. 3-Oxopropanoate + CoA + NAD+ <=> Acetyl-CoA + CO2 + NADH + H+ (R00705, EC 1.2.1.18, 1.2.1.27). Catalysed by malonate-semialdehyde dehydrogenase (acetylating) / methylmalonate-semialdehyde dehydrogenase: 116332260, aldh6a1 (116335851). Alternatively: 3-Oxopropanoate + CoA + NADP+ <=> Acetyl-CoA + CO2 + NADPH + H+ (R00706, EC 1.2.1.18). Catalysed by malonate-semialdehyde dehydrogenase (acetylating) / methylmalonate-semialdehyde dehydrogenase: 116332260, aldh6a1.

[C4-dicarboxylic acid cycle, NAD - malic enzyme type (module M00171, partly present)]
(1) Phosphoenolpyruvate => Oxaloacetate. Reaction R00345. No gene is listed for this step.
(2) Oxaloacetate <=> L-Aspartate. L-Aspartate + 2-Oxoglutarate <=> Oxaloacetate + L-Glutamate (R00355, EC 2.6.1.1). Catalysed by aspartate aminotransferase, cytoplasmic: got1l1 (116310242), 116315580, got1 (116335144); aspartate aminotransferase, mitochondrial: got2b (116334629).
(3) L-Aspartate <=> Oxaloacetate. Reaction R00355 (got1l1, 116315580, got1, got2b), as in step 2 of module M00171.
(4) Oxaloacetate <=> (S)-Malate. Reaction R00342 (116324867, 116329828, mdh2), as in step 7 of module M00011.
(5) (S)-Malate <=> Pyruvate. (S)-Malate + NAD+ <=> Pyruvate + CO2 + NADH + H+ (R00214, EC 1.1.1.38). Catalysed by malate dehydrogenase (oxaloacetate-decarboxylating): me2 (116328872).
(6) Pyruvate <=> L-Alanine. L-Alanine + 2-Oxoglutarate <=> Pyruvate + L-Glutamate (R00258, EC 2.6.1.2). Catalysed by alanine transaminase: gpt (116315322), 116318709, si:ch211-217a12.1 (116328273), 116329382, 116331960.
(7) L-Alanine <=> Pyruvate. Reaction R00258 (gpt, 116318709, si:ch211-217a12.1, 116329382, 116331960), as in step 6 of module M00171.
(8) Pyruvate => Phosphoenolpyruvate. Reaction R00206. No gene is listed for this step.

[Further reactions]
Crotonoyl-CoA <=> (S)-3-Hydroxybutanoyl-CoA. (S)-3-Hydroxybutanoyl-CoA <=> Crotonoyl-CoA + H2O (R03026, EC 4.2.1.17). Catalysed by enoyl-CoA hydratase: echs1.
Acetoacetyl-CoA <=> Acetyl-CoA. 2 Acetyl-CoA <=> CoA + Acetoacetyl-CoA (R00238, EC 2.3.1.9). Catalysed by acetyl-CoA C-acetyltransferase: acat2 (116310774), acat1 (116332803).
(2S)-Ethylmalonyl-CoA <=> (2R)-Ethylmalonyl-CoA (R09979, EC 5.1.99.1). Catalysed by methylmalonyl-CoA/ethylmalonyl-CoA epimerase: mcee.
Pyruvate => Oxaloacetate. ATP + Pyruvate + HCO3- <=> ADP + Orthophosphate + Oxaloacetate (R00344, EC 6.4.1.1). Catalysed by pyruvate carboxylase: pcxb (116317891).
D-Glycerate => 2-Phospho-D-glycerate. D-Glycerate + ATP <=> 2-Phospho-D-glycerate + ADP (R08572, EC 2.7.1.165). Catalysed by glycerate 2-kinase: glyctk (116334253).
Acetate => Acetyl-CoA. ATP + Acetate + CoA <=> AMP + Diphosphate + Acetyl-CoA (R00235, EC 6.2.1.1). Catalysed by acetyl-CoA synthetase: 116310701, acss2l (116313371), acss2 (116328093), acss1 (116329601).
Glycerone => Glycerone phosphate. ATP + Glycerone <=> ADP + Glycerone phosphate (R01011, EC 2.7.1.29). Catalysed by triose/dihydroxyacetone kinase / FAD-AMP lyase (cyclizing): tkfc (116323404).
(S)-Malate <=> Pyruvate + CO2. (S)-Malate + NADP+ <=> Pyruvate + CO2 + NADPH + H+ (R00216, EC 1.1.1.40). Catalysed by malate dehydrogenase (oxaloacetate-decarboxylating)(NADP+): me3 (116316111), me1 (116320635).
D-Ribose 5-phosphate <=> 5-Phospho-alpha-D-ribose 1-diphosphate. ATP + D-Ribose 5-phosphate <=> AMP + 5-Phospho-alpha-D-ribose 1-diphosphate (R01049, EC 2.7.6.1). Catalysed by ribose-phosphate pyrophosphokinase: 116323111, prps1b (116324584).
2-Oxoglutarate <=> L-Glutamate. L-Glutamate + NADP+ + H2O <=> 2-Oxoglutarate + Ammonia + NADPH + H+ (R00248, EC 1.4.1.3). Catalysed by glutamate dehydrogenase (NAD(P)+): 116312809, glud1b (116328849).
Pyruvate => Acetyl-CoA. Pyruvate + CoA + NAD+ <=> Acetyl-CoA + CO2 + NADH + H+ (R00209, EC 1.2.1.104). Catalysed by pyruvate dehydrogenase E1 component subunit alpha: 116310071, 116333025, pdha1a (116336209); pyruvate dehydrogenase E1 component subunit beta: pdhb (116313712); dihydrolipoyl dehydrogenase: dldh; pyruvate dehydrogenase E2 component (dihydrolipoyllysine-residue acetyltransferase): dlat (116336204).
Butanoyl-CoA => Crotonoyl-CoA. Butanoyl-CoA + FAD <=> FADH2 + Crotonoyl-CoA (R01175, EC 1.3.3.6, 1.3.8.1). Catalysed by acyl-CoA oxidase: acox1, acox3; butyryl-CoA dehydrogenase: acads.
2-Oxoglutarate => Succinyl-CoA. 2-Oxoglutarate + CoA + NAD+ <=> Succinyl-CoA + CO2 + NADH + H+ (R08549, EC 1.2.1.105). Catalysed by 2-oxoglutarate dehydrogenase E1 component: ogdhb, ogdhl, ogdha; dihydrolipoyl dehydrogenase: dldh; 2-oxoglutarate dehydrogenase E2 component (dihydrolipoamide succinyltransferase): dlst, 116314110.
alpha-D-Glucose 6-phosphate <=> beta-D-Fructose 6-phosphate (R02740, EC 5.3.1.9). Catalysed by glucose-6-phosphate isomerase: gpia, gpib.
L-Serine => Ammonia + Pyruvate. L-Serine <=> Pyruvate + Ammonia (R00220, EC 4.3.1.17, 4.3.1.19). Catalysed by threonine dehydratase: 116318514, 120443235; L-serine/L-threonine ammonia-lyase: sdsl (116311058), 116323077.
Ammonia => Carbamoyl phosphate. 2 ATP + Ammonia + CO2 + H2O <=> 2 ADP + Orthophosphate + Carbamoyl phosphate (R00149, EC 6.3.4.16). Catalysed by carbamoyl-phosphate synthase (ammonia): cps1 (116312077).
D-Gluconic acid => 6-Phospho-D-gluconate. ATP + D-Gluconic acid <=> ADP + 6-Phospho-D-gluconate (R01737, EC 2.7.1.12). Catalysed by gluconokinase: 116336454.
Formaldehyde => Formate. S-Formylglutathione + H2O <=> Formate + Glutathione (R00527, EC 3.1.2.12). Catalysed by S-formylglutathione hydrolase: esd (116325686).
Formaldehyde => Formate. S-(Hydroxymethyl)glutathione + NAD+ <=> S-Formylglutathione + NADH + H+ (R06983, EC 1.1.1.284). Catalysed by S-(hydroxymethyl)glutathione dehydrogenase / alcohol dehydrogenase: 116314141, 116314142, 116314144, 116335157, 116335165, 120432735, 120435048.
D-Glucono-1,5-lactone => D-Gluconic acid. D-Glucono-1,5-lactone + H2O <=> D-Gluconic acid (R01519, EC 3.1.1.17). Catalysed by gluconolactonase: rgn (116334517).

[Modules complete in this genome]
Serine biosynthesis, glycerate-3P => serine (M00020)
Citrate cycle, first carbon oxidation, oxaloacetate => 2-oxoglutarate (M00010)
Citrate cycle, second carbon oxidation, 2-oxoglutarate => oxaloacetate (M00011)
Glycolysis, core module involving three-carbon compounds (M00002)
Pentose phosphate pathway (Pentose phosphate cycle) (M00004)
PRPP biosynthesis, ribose-5P => PRPP (M00005)
Pentose phosphate pathway, oxidative phase, glucose-6P => ribulose-5P (M00006)
Glycolysis (Embden-Meyerhof pathway), glucose => pyruvate (M00001)
Pentose phosphate pathway, non-oxidative phase, fructose-6P => ribose-5P (M00007)
Propanoyl-CoA metabolism, propanoyl-CoA => succinyl-CoA (M00741)
Glycine cleavage system (M00621)
Pyruvate oxidation, pyruvate => acetyl-CoA (M00307)
